A KEGG organism pathway
Organism: Cycloclasticus sp. PY97N (Prokaryotes > Bacteria > other Gammaproteobacteria > Cycloclasticus)
Derived from the reference map by orthology, which does not show that the pathway is active here.
Only part of this genome's gene assignments is listed here.

Reaction sequence 1:
1) L-Serine <=> O-Acetyl-L-serine. L-Serine + Acetyl-CoA <=> O-Acetyl-L-serine + CoA (R00586, EC 2.3.1.30). Catalysed by serine O-acetyltransferase: cysE (CPC19_06290).
2) O-Acetyl-L-serine + Hydrogen sulfide => L-Cysteine. O-Acetyl-L-serine + Hydrogen sulfide <=> L-Cysteine + Acetate (R00897, EC 2.5.1.47). Catalysed by cysteine synthase: cysK (CPC19_04775).

Further reactions:
L-Aspartate => 4-Phospho-L-aspartate. ATP + L-Aspartate <=> ADP + 4-Phospho-L-aspartate (R00480, EC 2.7.2.4). Catalysed by aspartate kinase: CPC19_08290.
5'-S-Methyl-5'-thioinosine => S-Methyl-5-thio-D-ribose 1-phosphate. 5'-S-Methyl-5'-thioinosine + Orthophosphate <=> Hypoxanthine + S-Methyl-5-thio-D-ribose 1-phosphate (R09668, EC 2.4.2.44). Catalysed by 5'-methylthioinosine phosphorylase: mtnP (CPC19_08455).
2-Oxobutanoate <=> (S)-2-Aminobutanoate. (S)-2-Aminobutanoate + 2-Oxoglutarate <=> 2-Oxobutanoate + L-Glutamate (R10991, EC 2.6.1.42). Catalysed by branched-chain amino acid aminotransferase: CPC19_03925.
O-Phospho-L-serine => L-Cysteine. O-Phospho-L-serine + Hydrogen sulfide <=> L-Cysteine + Orthophosphate (R07274, EC 2.5.1.47). Catalysed by cysteine synthase: cysK.

The pathway described above: Cysteine and methionine metabolism - Cycloclasticus sp. PY97N
KEGG pathway cyy00270
Class: Metabolism > Amino acid metabolism

Modules complete in this genome:
Cysteine biosynthesis, serine => cysteine (M00021)
